L_lactis_310 (DriesClose/Validation-PaRMMoSaHN): genome-scale metabolic model of an organism or community that the file does not name
File L_lactis_310_gapseq_aer.xml in the GitHub repository DriesClose/Validation-PaRMMoSaHN.
gapseq version: 1.4.0; Sequence DB md5sum: 954ab58 (2024-11-06, Bacteria)

The model has 2088 reactions, 1740 metabolites and 549 genes. Metabolites by compartment: cytosol 1534, extracellular space 188, periplasm 18.

Subsystems (reactions, genes):
- Reactions with no subsystem: 341, 106
- Exchange and demand reactions: 190, 0
- palmitate biosynthesis II (type II fatty acid synthase): 84, 9
- stearate biosynthesis II (bacteria and plants): 84, 9
- phytol degradation: 81, 7
- PWY-8279: 75, 9
- stearate biosynthesis IV: 70, 8
- sphingosine and sphingosine-1-phosphate metabolism: 64, 5
- type I lipoteichoic acid biosynthesis (S. aureus): 63, 4
- serotonin degradation: 59, 6
- noradrenaline and adrenaline degradation: 59, 6
- anteiso-branched-chain fatty acid biosynthesis: 59, 12
- odd iso-branched-chain fatty acid biosynthesis: 59, 12
- even iso-branched-chain fatty acid biosynthesis: 59, 12
- mycolate biosynthesis: 59, 8
- octane oxidation: 57, 2
- fatty acid alpha-oxidation II: 57, 2
- ceramide degradation by alpha-oxidation: 57, 2
- ceramide and sphingolipid recycling and degradation (yeast): 57, 2
- heterolactic fermentation: 54, 25
- oleate beta-oxidation: 54, 4
- fatty acid salvage: 53, 4
- palmitoleate biosynthesis I (from (5Z)-dodec-5-enoate): 51, 9
- pyrimidine deoxyribonucleotides de novo biosynthesis I: 50, 23
- suberin monomers biosynthesis: 50, 2
- fatty acid elongation -- saturated: 50, 6
- putrescine degradation III: 49, 3
- pyrimidine deoxyribonucleotides de novo biosynthesis III: 48, 22
- cutin biosynthesis: 47, 1
- stearate biosynthesis I (animals and fungi): 47, 1
- sporopollenin precursors biosynthesis: 47, 1
- streptorubin B biosynthesis: 47, 6
- 8-amino-7-oxononanoate biosynthesis I: 46, 6
- (5Z)-dodecenoate biosynthesis I: 45, 6
- gondoate biosynthesis (anaerobic): 45, 6
- oleate biosynthesis IV (anaerobic): 45, 6
- (5Z)-dodecenoate biosynthesis II: 45, 6
- pyrimidine deoxyribonucleotides biosynthesis from CTP: 44, 23
- ethanol degradation II: 44, 5
- glycolysis I (from glucose 6-phosphate): 43, 13
- L-tryptophan degradation X (mammalian, via tryptamine): 43, 2
- glycolysis III (from glucose): 42, 13
- dopamine degradation: 42, 2
- aromatic biogenic amine degradation (bacteria): 42, 2
- stearate biosynthesis III (fungi): 42, 7
- tetradecanoate biosynthesis (mitochondria): 42, 9
- BIFIDOSHUNT2: 41, 19
- Bifidobacterium shunt: 40, 19
- cis-vaccenate biosynthesis: 40, 9
- palmitate biosynthesis I (type I fatty acid synthase): 40, 10
- glycolysis II (from fructose 6-phosphate): 39, 12
- oleate biosynthesis I (plants): 39, 4
- UTP and CTP dephosphorylation I: 38, 19
- pyruvate fermentation to isobutanol (engineered): 36, 13
- pyrimidine deoxyribonucleotides de novo biosynthesis IV: 36, 22
- glycolysis IV (plant cytosol): 36, 11
- octanoyl-[acyl-carrier protein] biosynthesis (mitochondria, yeast): 36, 6
- pyrimidine deoxyribonucleotides de novo biosynthesis II: 35, 6
- fatty acid biosynthesis initiation (type I): 35, 9
- phenylethanol biosynthesis: 35, 6
- salidroside biosynthesis: 35, 6
- capsaicin biosynthesis: 35, 2
- long chain fatty acid ester synthesis (engineered): 34, 7
- mitochondrial NADPH production (yeast): 34, 5
- formaldehyde assimilation II (assimilatory RuMP Cycle): 34, 6
- CDP-diacylglycerol biosynthesis II: 34, 3
- CDP-diacylglycerol biosynthesis I: 34, 3
- CDP-diacylglycerol biosynthesis III: 34, 3
- 6-gingerol analog biosynthesis (engineered): 34, 1
- long-chain fatty acid activation: 33, 1
- wax esters biosynthesis II: 33, 1
- gamma-linolenate biosynthesis II (animals): 33, 1
- linoleate biosynthesis II (animals): 33, 1
- phosphatidylcholine acyl editing: 33, 1
- alkane biosynthesis II: 33, 1
- icosapentaenoate biosynthesis II (6-desaturase, mammals): 33, 1
- icosapentaenoate biosynthesis III (8-desaturase, mammals): 33, 1
- cardiolipin biosynthesis III: 33, 1
- cardiolipin biosynthesis II: 33, 1
- cardiolipin biosynthesis I: 33, 1
- dZTP biosynthesis: 31, 4
- tunicamycin biosynthesis: 30, 3
- adenosine nucleotides degradation I: 29, 4
- detoxification of reactive carbonyls in chloroplasts: 29, 4
- 4-oxopentanoate degradation: 29, 5
- inosine 5'-phosphate degradation: 28, 5
- adenosine nucleotides degradation II: 28, 5
- 1,3-propanediol biosynthesis (engineered): 28, 6
- 8-amino-7-oxononanoate biosynthesis IV: 28, 4
- Rubisco shunt: 27, 7
- guanosine nucleotides degradation II: 27, 3
- guanosine nucleotides degradation I: 27, 3
- ethanol degradation III: 27, 1
- ethanol degradation IV: 27, 1
- formaldehyde assimilation III (dihydroxyacetone cycle): 27, 9
- L-arabinose degradation II: 27, 5
- guanosine nucleotides degradation III: 26, 4
- anandamide biosynthesis I: 26, 4
- methylglyoxal degradation III: 26, 4
- D-galactose degradation IV: 26, 4
- D-arabinose degradation V: 26, 4
- Calvin-Benson-Bassham cycle: 25, 9
- pyridine nucleotide cycling (plants): 25, 8
- histamine degradation: 25, 2
- TCA cycle IV (2-oxoglutarate decarboxylase): 25, 8
- reductive TCA cycle I: 25, 7
- 3-methylbutanol biosynthesis (engineered): 25, 10
- L-isoleucine degradation I: 25, 5
- glycogen degradation I: 24, 7
- fatty acid alpha-oxidation I (plants): 24, 1
- alkane oxidation: 24, 1
- hypotaurine degradation: 24, 1
- limonene degradation IV (anaerobic): 24, 1
- methylaspartate cycle: 24, 7
- TCA cycle V (2-oxoglutarate synthase): 24, 7
- TCA cycle I (prokaryotic): 24, 7
- gluconeogenesis III: 24, 11
- L-phenylalanine degradation III: 24, 9
- homocysteine and cysteine interconversion: 24, 5
- plasmalogen biosynthesis I (aerobic): 24, 3
- L-isoleucine biosynthesis I (from threonine): 23, 12
- PWY-8404: 23, 9
- L-tryptophan degradation V (side chain pathway): 23, 5
- cholesterol degradation to androstenedione I (cholesterol oxidase): 23, 3
- cholesterol degradation to androstenedione II (cholesterol dehydrogenase): 23, 3
- butanol and isobutanol biosynthesis (engineered): 22, 13
- Entner-Doudoroff pathway III (semi-phosphorylative): 22, 8
- partial TCA cycle (obligate autotrophs): 22, 7
- TCA cycle VII (acetate-producers): 22, 7
- TCA cycle VI (Helicobacter): 22, 7
- platensimycin biosynthesis: 22, 5
- pyrimidine ribonucleosides salvage I: 22, 1
- L-tyrosine degradation III: 22, 8
- sitosterol degradation to androstenedione: 22, 2
- L-isoleucine biosynthesis III: 21, 9
- L-valine biosynthesis: 21, 9
- adenosine deoxyribonucleotides de novo biosynthesis II: 21, 4
- guanosine deoxyribonucleotides de novo biosynthesis II: 21, 4
- glycolysis V (Pyrococcus): 21, 7
- 2-oxoisovalerate decarboxylation to isobutanoyl-CoA: 21, 5
- pyruvate fermentation to ethanol I: 21, 6
- acetylene degradation: 21, 8
- ethanolamine utilization: 21, 8
- L-phenylalanine degradation IV (mammalian, via side chain): 21, 4
- L-valine degradation II: 21, 6
- L-leucine degradation III: 21, 6
- L-isoleucine degradation II: 21, 6
- 4-hydroxybenzoate biosynthesis III (plants): 21, 3
- 2-methyl-branched fatty acid beta-oxidation: 21, 4
- valproate beta-oxidation: 21, 4
- anandamide biosynthesis II: 21, 2
- palmitoyl ethanolamide biosynthesis: 21, 2
- NAD(P)/NADPH interconversion: 20, 5
- adenine and adenosine salvage III: 20, 7
- gluconeogenesis I: 20, 12
- pyruvate fermentation to ethanol III: 20, 5
- sucrose biosynthesis II: 20, 7
- L-methionine biosynthesis I: 20, 5
- fatty acid beta-oxidation I: 20, 3
- fatty acid beta-oxidation II (peroxisome): 20, 3
- benzoyl-CoA biosynthesis: 20, 3
- fatty acid beta-oxidation VI (peroxisome): 20, 3
- androstenedione degradation: 20, 3
- androstenedione degradation II (anaerobic): 20, 3
- bacterial bioluminescence: 20, 3
- tRNA charging: 20, 21
- NAD/NADP-NADH/NADPH cytosolic interconversion (yeast): 19, 3
- guanosine ribonucleotides de novo biosynthesis: 19, 4
- guanine and guanosine salvage II: 19, 5
- anaerobic energy metabolism (invertebrates, cytosol): 19, 5
- ethanol degradation I: 19, 5
- (S)-propane-1,2-diol degradation: 19, 8
- pentose phosphate pathway (non-oxidative branch) II: 19, 5
- L-methionine biosynthesis II (plants): 19, 5
- ethylbenzene degradation (anaerobic): 19, 2
- propanoate fermentation to 2-methylbutanoate: 19, 2
- 4-ethylphenol degradation (anaerobic): 19, 2
- fatty acid beta-oxidation (peroxisome, yeast): 19, 2
- 10-cis-heptadecenoyl-CoA degradation (yeast): 19, 2
- 10-trans-heptadecenoyl-CoA degradation (reductase-dependent, yeast): 19, 2
- 10-trans-heptadecenoyl-CoA degradation (MFE-dependent, yeast): 19, 2
- 9-cis, 11-trans-octadecadienoyl-CoA degradation (isomerase-dependent, yeast): 19, 2
- jasmonic acid biosynthesis: 19, 2
- docosahexaenoate biosynthesis III (6-desaturase, mammals): 19, 2
- (8E,10E)-dodeca-8,10-dienol biosynthesis: 19, 2
- (4Z,7Z,10Z,13Z,16Z)-docosapentaenoate biosynthesis (6-desaturase): 19, 2
- aerobic respiration I (cytochrome c): 19, 8
- aerobic respiration III (alternative oxidase pathway): 19, 8
- L-methionine degradation III: 18, 11
- pyruvate fermentation to ethanol II: 18, 11
- guanine and guanosine salvage: 18, 6
- Entner-Doudoroff pathway II (non-phosphorylative): 18, 5
- TCA cycle II (plants and fungi): 18, 8
- TCA cycle III (animals): 18, 8
- reductive TCA cycle II: 18, 7
- phosphatidate biosynthesis (yeast): 18, 2
- phenylethylamine degradation I: 18, 1
- L-tryptophan degradation VI (via tryptamine): 18, 1
- melatonin degradation II: 18, 1
- TYR-DEG-4HPAC: 18, 1
- NAD salvage pathway III (to nicotinamide riboside): 17, 3
- UTP and CTP de novo biosynthesis: 17, 4
- purine deoxyribonucleosides salvage: 17, 6
- guanosine deoxyribonucleotides de novo biosynthesis I: 17, 3
- adenosine deoxyribonucleotides de novo biosynthesis: 17, 3
- L-glutamine biosynthesis III: 17, 5
- acetaldehyde biosynthesis I: 17, 5
- stigma estolide biosynthesis: 17, 1
- phospholipid remodeling (phosphatidate, yeast): 17, 1
- oleate biosynthesis III (cyanobacteria): 17, 1
- palmitoleate biosynthesis III (cyanobacteria): 17, 1
- diacylglycerol and triacylglycerol biosynthesis: 17, 1
- L-isoleucine biosynthesis II: 16, 11
- nucleoside and nucleotide degradation (archaea): 16, 2
- cellulose degradation II (fungi): 16, 8
- ppGpp biosynthesis: 16, 3
- TCA cycle VIII (Chlamydia): 16, 7
- folate transformations II: 16, 6
- purine ribonucleosides degradation: 16, 4
- L-isoleucine biosynthesis IV: 15, 9
- alpha-tomatine degradation: 15, 7
- linamarin degradation: 15, 7
- coumarin biosynthesis (via 2-coumarate): 15, 7
- lotaustralin degradation: 15, 7
- linustatin bioactivation: 15, 7
- neolinustatin bioactivation: 15, 7
- firefly bioluminescence: 15, 7
- pyrimidine deoxyribonucleotides dephosphorylation: 15, 1
- pyrimidine deoxyribonucleotide phosphorylation: 15, 4
- adenine and adenosine salvage I: 15, 6
- (S)-lactate fermentation to propanoate, acetate and hydrogen: 15, 14
- glycogen degradation II: 15, 5
- FOLATE-SYN-GS1: 15, 3
- seleno-amino acid biosynthesis (plants): 15, 7
- N10-formyl-tetrahydrofolate biosynthesis: 15, 5
- PWY-8440: 15, 3
- phenylpropanoid biosynthesis: 15, 3
- bile acid biosynthesis, neutral pathway: 15, 3
- NADH to cytochrome bd oxidase electron transfer I: 15, 6
- CMP phosphorylation: 14, 3
- PEPTIDOGLYCANSYN-PWY2: 14, 11
- D-galactose degradation I (Leloir pathway): 14, 6
- starch biosynthesis: 14, 5
- pentose phosphate pathway (non-oxidative branch): 14, 3
- xyloglucan degradation II (exoglucanase): 14, 1
- MUC-GLYCAN DEG: 14, 1
- oleate biosynthesis II (animals and fungi): 14, 0
- phosphatidate metabolism, as a signaling molecule: 14, 1
- starch degradation I: 13, 6
- sucrose degradation II (sucrose synthase): 13, 5
- glucose and glucose-1-phosphate degradation: 13, 2
- UDP-N-acetyl-D-galactosamine biosynthesis II: 13, 8
- LNT-DEGRADATION: 13, 2
- xanthine and xanthosine salvage: 13, 6
- adenine and adenosine salvage V: 13, 3
- purine deoxyribonucleosides degradation II: 13, 3
- purine deoxyribonucleosides degradation I: 13, 3
- PWY-8427: 13, 3
- petroselinate biosynthesis: 13, 6
- glycerol-3-phosphate to fumarate electron transfer: 13, 5
- NADH to cytochrome bo oxidase electron transfer I: 13, 4
- Fe(II) oxidation: 13, 4
- UTP and CTP dephosphorylation II: 12, 17
- (R)- and (S)-3-hydroxybutanoate biosynthesis (engineered): 12, 5
- sucrose degradation III (sucrose invertase): 12, 6
- UDP-N-acetyl-D-glucosamine biosynthesis II: 12, 6
- sucrose degradation IV (sucrose phosphorylase): 12, 4
- starch degradation V: 12, 4
- glycerophosphodiester degradation: 12, 3
- salinosporamide A biosynthesis: 12, 3
- pyrimidine deoxyribonucleosides degradation: 12, 2
- fatty acid biosynthesis initiation I: 12, 6
- pyruvate decarboxylation to acetyl CoA: 11, 9
- polyhydroxybutanoate biosynthesis: 11, 4
- ethylmalonyl-CoA pathway: 11, 4
- isoprene biosynthesis II (engineered): 11, 7
- PWY-8425: 11, 4
- incomplete reductive TCA cycle: 11, 5
- UMP biosynthesis II: 11, 7
- sucrose degradation V (sucrose alpha-glucosidase): 11, 4
- pentose phosphate pathway (partial): 11, 2
- L-histidine biosynthesis: 11, 9
- arsenic detoxification (mammals): 11, 2
- fluoroacetate and fluorothreonine biosynthesis: 11, 2
- flavin biosynthesis I (bacteria and plants): 10, 5
- S-adenosyl-L-methionine salvage I: 10, 4
- PWY-6151-GS: 10, 4
- C4 photosynthetic carbon assimilation cycle, NAD-ME type: 10, 5
- purine nucleobases degradation II (anaerobic): 10, 7
- pyruvate fermentation to butanol I: 10, 7
- mevalonate pathway IV (archaea): 10, 6
- L-arginine biosynthesis II (acetyl cycle): 10, 11
- UDP-N-acetylmuramoyl-pentapeptide biosynthesis II (lysine-containing): 10, 9
- UDP-N-acetylmuramoyl-pentapeptide biosynthesis I (meso-diaminopimelate containing): 10, 9
- peptidoglycan recycling I: 10, 7
- formaldehyde assimilation I (serine pathway): 10, 7
- L-cysteine biosynthesis III (from L-homocysteine): 10, 5
- tetrahydrofolate biosynthesis: 10, 2
- dTMP de novo biosynthesis (mitochondrial): 10, 3
- glycogen biosynthesis I (from ADP-D-Glucose): 10, 4
- glycogen biosynthesis III (from alpha-maltose 1-phosphate): 10, 5
- L-leucine biosynthesis: 10, 6
- backdoor pathway of androgen biosynthesis: 10, 3
- bile acids 3-O-epimerization: 10, 2
- pyruvate fermentation to (R)-acetoin II: 9, 8
- flavin biosynthesis III (fungi): 9, 5
- adenine salvage: 9, 4
- 2-oxoglutarate decarboxylation to succinyl-CoA: 9, 5
- C4 photosynthetic carbon assimilation cycle, PEPCK type: 9, 4
- mevalonate pathway I: 9, 7
- L-proline biosynthesis I: 9, 4
- stachyose degradation: 9, 6
- trehalose degradation V: 9, 4
- indole-3-acetate biosynthesis II: 9, 4
- PWY-8086-GS: 9, 10
- UDP-N-acetyl-D-glucosamine biosynthesis I: 9, 4
- L-lysine biosynthesis II: 9, 9
- photorespiration: 9, 5
- photorespiration II: 9, 5
- photorespiration III: 9, 4
- dTDP-L-rhamnose biosynthesis: 9, 4
- starch degradation III: 9, 4
- D-galacturonate degradation I: 9, 4
- inosine-5'-phosphate biosynthesis I: 9, 5
- L-valine degradation I: 9, 5
- testosterone and androsterone degradation to androstendione: 9, 4
- phosphatidylcholine biosynthesis II: 9, 2
- allopregnanolone biosynthesis: 9, 1
- di-trans,poly-cis-undecaprenyl phosphate biosynthesis: 9, 2
- PWY66-429: 9, 4
- vitamin K-epoxide cycle: 9, 2
- MQL6-NADH-OXIDO: 9, 2
- pyruvate fermentation to (R)-acetoin I: 8, 6
- pyruvate fermentation to (S)-acetoin: 8, 7
- poly(ribitol phosphate) wall teichoic acid biosynthesis I (B. subtilis): 8, 18
- poly(ribitol phosphate) wall teichoic acid biosynthesis II (S. aureus): 8, 18
- poly(3-O-beta-D-glucopyranosyl-N-acetylgalactosamine 1-phosphate) wall teichoic acid biosynthesis: 8, 18
- poly(glycerol phosphate) wall teichoic acid biosynthesis: 8, 18
- EXC-STARCH-N27: 8, 21
- NAD salvage pathway I (PNC VI cycle): 8, 5
- reductive glycine pathway of autotrophic CO2 fixation: 8, 4
- mevalonate pathway II (archaea): 8, 6
- L-citrulline biosynthesis: 8, 9
- L-arginine biosynthesis III (via N-acetyl-L-citrulline): 8, 8
- GDP-glucose biosynthesis: 8, 2
- glyoxylate cycle: 8, 2
- L-lysine biosynthesis I: 8, 6
- L-lysine biosynthesis VI: 8, 7
- PWY-8187: 8, 6
- UMP biosynthesis I: 8, 6
- UMP biosynthesis III: 8, 6
- thiamine salvage IV (yeast): 8, 4
- UDP-N-acetylmuramoyl-pentapeptide biosynthesis III (meso-diaminopimelate containing): 8, 7
- TRPSYN-PWY2: 8, 8
- formaldehyde oxidation I: 8, 3
- hydrogen sulfide biosynthesis II (mammalian): 8, 5
- glycerol-3-phosphate shuttle: 8, 2
- glucosylglycerol biosynthesis: 8, 3
- glycerol degradation I: 8, 4
- pyruvate fermentation to propanoate I: 8, 5
- folate transformations I: 8, 4
- inosine-5'-phosphate biosynthesis III: 8, 5
- glucose degradation (oxidative): 8, 2
- L-ascorbate biosynthesis VI (engineered pathway): 8, 3
- pyrimidine deoxyribonucleosides salvage: 8, 2
- 2-carboxy-1,4-naphthoquinol biosynthesis: 8, 6
- iso-bile acids biosynthesis I: 8, 2
- ISOBILE-BIOSYN: 8, 3
- starch degradation II: 8, 4
- succinate to cytochrome bd oxidase electron transfer: 8, 6
- flavin biosynthesis II (archaea): 7, 5
- glycine biosynthesis II: 7, 5
- glycine cleavage: 7, 5
- mevalonate pathway III (archaea): 7, 5
- D-galactose detoxification: 7, 4
- trehalose degradation IV: 7, 4
- D-xylose degradation I: 7, 3
- L-arginine degradation X (arginine monooxygenase pathway): 7, 1
- indole-3-acetate biosynthesis III (bacteria): 7, 1
- indole-3-acetate biosynthesis IV (bacteria): 7, 1
- acrylonitrile degradation I: 7, 1
- L-aspartate degradation I: 7, 3
- L-aspartate biosynthesis: 7, 3
- L-glutamate degradation II: 7, 3
- L-aspartate degradation II: 7, 3
- sulfolactate degradation III: 7, 3
- (R)-cysteate degradation: 7, 3
- coenzyme M biosynthesis II: 7, 3
- 6-hydroxymethyl-dihydropterin diphosphate biosynthesis I: 7, 1
- 6-hydroxymethyl-dihydropterin diphosphate biosynthesis IV (Plasmodium): 7, 1
- THRBIOSYN-GS: 7, 5
- L-tryptophan biosynthesis: 7, 8
- chitin derivatives degradation: 7, 4
- 1,5-anhydrofructose degradation: 7, 3
- glucosinolate biosynthesis from homomethionine: 7, 3
- glucosinolate biosynthesis from phenylalanine: 7, 3
- glutathione-mediated detoxification I: 7, 3
- glucosinolate biosynthesis from tryptophan: 7, 3
- glutathione-mediated detoxification II: 7, 3
- glucosinolate biosynthesis from tyrosine: 7, 3
- felinine and 3-methyl-3-sulfanylbutan-1-ol biosynthesis: 7, 3
- S-(6-hydroxy-4-methylhexan-4-yl)-L-cysteinylglycine degradation: 7, 3
- glucosinolate biosynthesis from dihomomethionine: 7, 3
- glucosinolate biosynthesis from trihomomethionine: 7, 3
- glucosinolate biosynthesis from tetrahomomethionine: 7, 3
- glucosinolate biosynthesis from pentahomomethionine: 7, 3
- glucosinolate biosynthesis from hexahomomethionine: 7, 3
- folate polyglutamylation: 7, 3
- phosphatidylcholine biosynthesis I: 7, 2
- D-fructuronate degradation: 7, 5
- L-leucine degradation I: 7, 5
- capsiconiate biosynthesis: 7, 2
- glycerol-3-phosphate to cytochrome bo oxidase electron transfer: 7, 1
- nitrate reduction IX (dissimilatory): 7, 1
- nitrate reduction X (dissimilatory, periplasmic): 7, 1
- glycerol-3-phosphate to hydrogen peroxide electron transport: 7, 1
- aerobic respiration II (cytochrome c) (yeast): 7, 7
- (aminomethyl)phosphonate degradation: 6, 5
- glyphosate degradation III: 6, 5
- glycolate and glyoxylate degradation I: 6, 5
- NAD phosphorylation and transhydrogenation: 6, 1
- PWY-8148: 6, 1
- NAD phosphorylation and dephosphorylation: 6, 1
- nitric oxide biosynthesis II (mammals): 6, 3
- NAD salvage pathway V (PNC V cycle): 6, 4
- adenine and adenosine salvage II: 6, 5
- autoinducer AI-2 biosynthesis I: 6, 2
- autoinducer AI-2 biosynthesis II (Vibrio): 6, 2
- 2'-deoxy-alpha-D-ribose 1-phosphate degradation: 6, 3
- L-isoleucine biosynthesis V: 6, 1
- 3-hydroxypropanoate/4-hydroxybutanate cycle: 6, 7
- L-lysine biosynthesis IV: 6, 4
- L-lysine biosynthesis V: 6, 4
- UDP-alpha-D-glucose biosynthesis I: 6, 2
- L-lysine biosynthesis III: 6, 5
- L-cysteine biosynthesis I: 6, 5
- L-phenylalanine biosynthesis I: 6, 4
- UDP-N-acetyl-D-galactosamine biosynthesis III: 6, 2
- GDP-mannose biosynthesis: 6, 2
- mannitol degradation II: 6, 3
- pentose phosphate pathway (oxidative branch) I: 6, 3
- 4-deoxy-L-threo-hex-4-enopyranuronate degradation: 6, 3
- 3,6-anhydro-alpha-L-galactopyranose degradation: 6, 3
- IMPSYN-HIGH-HCO3: 6, 4
- lactose degradation III: 6, 1
- L-arginine degradation VI (arginase 2 pathway): 6, 2
- L-proline biosynthesis III: 6, 2
- sorbitol biosynthesis II: 6, 2
- chorismate biosynthesis from 3-dehydroquinate: 6, 5
- FUCDEGRA-NP: 6, 2
- choline biosynthesis III: 6, 1
- estradiol biosynthesis I (via estrone): 6, 1
- bile acids deconjugation: 6, 1
- bile acid 7alpha-dehydroxylation: 6, 2
- bile acid 7beta-dehydroxylation: 6, 2
- BAI-PWY: 6, 2
- acyl-[acyl-carrier protein] thioesterase pathway: 6, 3
- palmitoleate biosynthesis II (plants and bacteria): 6, 3
- mycobacterial sulfolipid biosynthesis: 6, 3
- succinate to cytochrome bo oxidase electron transfer: 6, 4
- NADH to fumarate electron transfer: 6, 4
- hydrogen to fumarate electron transfer: 6, 4
- succinate to chytochrome c oxidase via cytochrome c6: 6, 4
- succinate to cytochrome c oxidase via plastocyanin: 6, 4
- succinate to plastoquinol oxidase: 6, 4
- glutathione-peroxide redox reactions: 5, 4
- NAD salvage pathway II (PNC IV cycle): 5, 3
- adenosine ribonucleotides de novo biosynthesis: 5, 4
- coenzyme A biosynthesis I (prokaryotic): 5, 3
- lactate fermentation to acetate, CO2 and hydrogen (Desulfovibrionales): 5, 5
- chitin degradation to ethanol: 5, 2
- glycine betaine degradation I: 5, 3
- L-threonine degradation V: 5, 5
- glycine betaine degradation III: 5, 3
- pyruvate fermentation to butanol II (engineered): 5, 4
- L-Ndelta-acetylornithine biosynthesis: 5, 4
- ammonia assimilation cycle III: 5, 3
- L-asparagine biosynthesis III (tRNA-dependent): 5, 7
- coenzyme B biosynthesis: 5, 2
- trehalose degradation I (low osmolarity): 5, 4
- tetrahydromonapterin biosynthesis: 5, 1
- erythro-tetrahydrobiopterin biosynthesis I: 5, 1
- preQ0 biosynthesis: 5, 1
- threo-tetrahydrobiopterin biosynthesis: 5, 1
- drosopterin and aurodrosopterin biosynthesis: 5, 1
- toxoflavin biosynthesis: 5, 2
- L-arginine biosynthesis IV (archaebacteria): 5, 7
- ARGSYN-SUCC-PWY: 5, 5
- L-phenylalanine degradation II (anaerobic): 5, 4
- L-phenylalanine biosynthesis II: 5, 3
- L-phenylalanine biosynthesis III (cytosolic, plants): 5, 4
- L-histidine degradation V: 5, 7
- tropane alkaloids biosynthesis: 5, 4
- ethylene glycol biosynthesis (engineered): 5, 5
- mannitol cycle: 5, 3
- D-sorbitol degradation I: 5, 3
- PWY-8359: 5, 3
- L-lysine degradation I: 5, 2
- L-lysine degradation X: 5, 2
- streptomycin biosynthesis: 5, 1
- CDP-6-deoxy-D-gulose biosynthesis: 5, 1
- Entner-Doudoroff shunt: 5, 3
- N-acetyl-D-galactosamine degradation: 5, 4
- D-galactosamine and N-acetyl-D-galactosamine degradation: 5, 4
- 5-aminoimidazole ribonucleotide biosynthesis I: 5, 6
- pyrimidine ribonucleosides salvage II: 5, 1
- inosine-5'-phosphate biosynthesis II: 5, 3
- mono-trans, poly-cis decaprenyl phosphate biosynthesis: 5, 3
- spermine and spermidine degradation I: 5, 1
- L-threonine degradation III (to methylglyoxal): 5, 2
- L-ascorbate biosynthesis IV (animals, D-glucuronate pathway): 5, 0
- PWY-8142: 5, 0
- methylglyoxal degradation VI: 5, 4
- quinate degradation II: 5, 2
- pyrimidine ribonucleosides degradation: 5, 1
- inulin degradation: 5, 1
- ubiquinol-10 biosynthesis (eukaryotic): 5, 1
- cyclopropane fatty acid (CFA) biosynthesis: 5, 1
- sterculate biosynthesis: 5, 1
- peptidoglycan maturation (meso-diaminopimelate containing): 5, 5
- nitric oxide biosynthesis I (plants): 4, 1
- urea cycle: 4, 6
- ARGDEGRAD-PWY2: 4, 7
- 4-amino-2-methyl-5-diphosphomethylpyrimidine biosynthesis II: 4, 2
- S-adenosyl-L-methionine cycle II: 4, 2
- 5'-deoxyadenosine degradation II: 4, 1
- methylglyoxal degradation V: 4, 4
- L-carnitine degradation III: 4, 2
- L-threonine degradation I: 4, 6
- L-lysine fermentation to acetate and butanoate: 4, 5
- cis-genanyl-CoA degradation: 4, 1
- pyruvate fermentation to butanoate: 4, 3
- pyruvate fermentation to hexanol (engineered): 4, 3
- ammonia assimilation cycle II: 4, 2
- L-ornithine biosynthesis I: 4, 4
- mycolyl-arabinogalactan-peptidoglycan complex biosynthesis: 4, 3
- adipate biosynthesis: 4, 3
- adipate degradation: 4, 3
- Salmonella enterica serotype O:54 O antigen biosynthesis: 4, 2
- Escherichia coli serotype O:85/Salmonella enterica serotype O:17 O antigen biosynthesis: 4, 2
- Escherichia coli serotype O:1B/Salmonella enterica serotype O:42 O antigen biosynthesis: 4, 2
- L-homoserine biosynthesis: 4, 3
- L-serine biosynthesis I: 4, 2
- L-serine biosynthesis II: 4, 2
- L-cysteine biosynthesis VII (from S-sulfo-L-cysteine): 4, 1
- thiamine diphosphate biosynthesis III (Staphylococcus): 4, 1
- thiamine diphosphate biosynthesis IV (eukaryotes): 4, 1
- L-homocysteine biosynthesis: 4, 5
- seleno-amino acid detoxification and volatilization I: 4, 3
- seleno-amino acid detoxification and volatilization III: 4, 3
- L-methionine degradation II: 4, 3
- dimethyl sulfide biosynthesis from methionine: 4, 3
- L-tyrosine biosynthesis I: 4, 5
- traumatin and (Z)-3-hexen-1-yl acetate biosynthesis: 4, 4
- erythritol biosynthesis I: 4, 4
- erythritol biosynthesis II: 4, 4
- N-acetylglucosamine degradation I: 4, 2
- D-sorbitol biosynthesis I: 4, 1
- sucrose biosynthesis III: 4, 1
- putrescine degradation I: 4, 2
- sedoheptulose bisphosphate bypass: 4, 1
- lactose and galactose degradation I: 4, 11
- 5-aminoimidazole ribonucleotide biosynthesis II: 4, 5
- all-trans-farnesol biosynthesis: 4, 2
- bisabolene biosynthesis (engineered): 4, 2
- beta-D-glucuronide and D-glucuronate degradation: 4, 1
- pectin degradation II: 4, 1
- maltose degradation: 4, 3
- tetrahydrofolate biosynthesis II: 4, 1
- L-arabinose degradation I: 4, 2
- ethylene glycol degradation: 4, 1
- L-lactaldehyde degradation (anaerobic): 4, 1
- pyridoxal 5'-phosphate biosynthesis I: 4, 5
- phosphopantothenate biosynthesis I: 4, 2
- trehalose degradation III: 4, 3
- kojibiose degradation: 4, 3
- coenzyme A biosynthesis III (archaea): 4, 2
- ubiquinol-6 biosynthesis from 4-hydroxybenzoate (eukaryotic): 4, 1
- ubiquinol-7 biosynthesis (prokaryotic): 4, 1
- ubiquinol-9 biosynthesis (prokaryotic): 4, 1
- ubiquinol-10 biosynthesis (prokaryotic): 4, 1
- ubiquinol-8 biosynthesis (eukaryotic): 4, 1
- ubiquinol-9 biosynthesis (eukaryotic): 4, 1
- ubiquinol-7 biosynthesis (eukaryotic): 4, 1
- ubiquinol-8 biosynthesis (prokaryotic): 4, 1
- ubiquinol-6 biosynthesis from 4-aminobenzoate (yeast): 4, 1
- diacylglycerol biosynthesis (PUFA enrichment in oilseed): 4, 1
- ricinoleate biosynthesis: 4, 1
- iso-bile acids biosynthesis II: 4, 2
- brassinolide biosynthesis II: 4, 1
- brassinolide biosynthesis I: 4, 1
- pyruvate fermentation to acetate VIII: 3, 6
- ATP biosynthesis: 3, 16
- molybdenum cofactor biosynthesis: 3, 25
- arsenate detoxification I: 3, 27
- ethylene biosynthesis III (microbes): 3, 2
- coenzyme A biosynthesis II (eukaryotic): 3, 3
- NAD biosynthesis from 2-amino-3-carboxymuconate semialdehyde: 3, 2